Cardiolipin Biosynthesis CL(i-14:0/i-15:0/i-18:0/a-13:0)[rac] (SMP0512281, PW539003)

Organism: Mus musculus
Category: Metabolite Pathway / Metabolic
Propagated by homology from PW450424

Summary
Cardiolipin (CL) is an important component of the inner mitochondrial membrane where it constitutes about 20% of the total lipid composition. It is essential for the optimal function of numerous enzymes that are involved in mitochondrial energy metabolism (Wikipedia). Cardiolipin biosynthesis occurs mainly in the mitochondria, but there also exists an alternative synthesis route for CDP-diacylglycerol that takes place in the endoplasmic reticulum. This second route may supplement this pathway. All membrane-localized enzymes are coloured dark green in the image. First, dihydroxyacetone phosphate (or glycerone phosphate) from glycolysis is used by the cytosolic enzyme glycerol-3-phosphate dehydrogenase [NAD(+)] to synthesize sn-glycerol 3-phosphate. Second, the mitochondrial outer membrane enzyme glycerol-3-phosphate acyltransferase esterifies an acyl-group to the sn-1 position of sn-glycerol 3-phosphate to form 1-acyl-sn-glycerol 3-phosphate (lysophosphatidic acid or LPA). Third, the enzyme 1-acyl-sn-glycerol-3-phosphate acyltransferase converts LPA into phosphatidic acid (PA or 1,2-diacyl-sn-glycerol 3-phosphate) by esterifying an acyl-group to the sn-2 position of the glycerol backbone. PA is then transferred to the inner mitochondrial membrane to continue cardiolipin synthesis. Fourth, magnesium-dependent phosphatidate cytidylyltransferase catalyzes the conversion of PA into CDP-diacylglycerol. Fifth, CDP-diacylglycerol--glycerol-3-phosphate 3-phosphatidyltransferase synthesizes phosphatidylglycerophosphate (PGP). Sixth, phosphatidylglycerophosphatase and protein-tyrosine phosphatase dephosphorylates PGP to form phosphatidylglycerol (PG). Last, cardiolipin synthase catalyzes the synthesis of cardiolipin by transferring a phosphatidyl group from a second CDP-diacylglycerol to PG. It requires a divalent metal cation cofactor.

Proteins
Glycerol-3-phosphate dehydrogenase [NAD(+)], cytoplasmic (Gpd1, P13707); Glycerol-3-phosphate dehydrogenase [NAD(+)], cytoplasmic (Gpd1, Q5DTS5); 1-Acyl-sn-glycerol-3-phosphate acyltransferase epsilon (Agpat5, Q9D1E8); 1-acyl-sn-glycerol-3-phosphate acyltransferase epsilon (Agpat5, Q8CGN6); Phosphatidate cytidylyltransferase 2 (Cds2, Q99L43); Phosphatidate cytidylyltransferase 2 (Cds2, Q6NSU1); CDP-diacylglycerol--glycerol-3-phosphate 3-phosphatidyltransferase, mitochondrial (Pgs1, Q8BHF7); CDP-diacylglycerol--glycerol-3-phosphate 3-phosphatidyltransferase, mitochondrial (Pgs1, Q8R4R7); Phosphatidylglycerophosphatase and protein-tyrosine phosphatase 1 (Ptpmt1, Q66GT5); Phosphatidylglycerophosphatase and protein-tyrosine phosphatase 1 (Ptpmt1, Q9D622); Glycerol-3-phosphate acyltransferase; Cardiolipin synthase

Genes in the diagram
Gpam, Crls1

Metabolites
CDP-DG(i-14:0/i-15:0); CDP-DG(i-18:0/a-13:0); Coenzyme A; Cytidine monophosphate; Cytidine triphosphate; Dihydroxyacetone phosphate; Glycerol 3-phosphate; Hydrogen Ion; Isopentadecanoyl-CoA; Isotetradecanoyl-CoA; LysoPA(i-14:0/0:0); NAD; NADH; PA(i-14:0/i-15:0); PG(16:0/16:0); PGP(i-14:0/i-15:0); Phosphate; Pyrophosphate; Water

Reactions among these elements
1. Dihydroxyacetone phosphate + NADH => Glycerol 3-phosphate + NAD; catalysed by Glycerol-3-phosphate dehydrogenase [NAD(+)], cytoplasmic (Gpd1)
2. Isotetradecanoyl-CoA + Glycerol 3-phosphate => Coenzyme A + LysoPA(i-14:0/0:0); catalysed by Glycerol-3-phosphate acyltransferase
3. LysoPA(i-14:0/0:0) + Isopentadecanoyl-CoA => PA(i-14:0/i-15:0) + Coenzyme A; catalysed by 1-Acyl-sn-glycerol-3-phosphate acyltransferase epsilon
4. Cytidine triphosphate + PA(i-14:0/i-15:0) => Pyrophosphate + CDP-DG(i-14:0/i-15:0); catalysed by Phosphatidate cytidylyltransferase 2
5. CDP-DG(i-14:0/i-15:0) + Glycerol 3-phosphate => PGP(i-14:0/i-15:0) + Cytidine monophosphate; catalysed by CDP-diacylglycerol--glycerol-3-phosphate 3-phosphatidyltransferase, mitochondrial

References
PMID 3027100, PMID 3755721, PMID 3015943, PMID 1721057, PMID 16682971, PMID 16141072